# Nucleotide metabolism - Advenella kashmirensis
KEGG pathway aka01232
Organism: Advenella kashmirensis (Prokaryotes > Bacteria > Betaproteobacteria > Advenella)
The steps and any description are KEGG's general ones. This genome's genes are matched to them by orthology.
Class: Pathway map

## Deoxyribonucleotide biosynthesis, ADP/GDP/CDP/UDP => dATP/dGTP/dCTP/dUTP (module M00053, complete in this genome)
(1) ADP => dADP. dADP + Thioredoxin disulfide + H2O <=> Thioredoxin + ADP (R02017, EC 1.17.4.1). Catalysed by ribonucleoside-diphosphate reductase alpha chain: TKWG_14455; ribonucleoside-diphosphate reductase beta chain: nrdB (TKWG_14445), nrdB (TKWG_25794).
(2) dADP <=> dATP. ATP + dADP <=> ADP + dATP (R01137, EC 2.7.4.6). Catalysed by nucleoside-diphosphate kinase: TKWG_13490.
(3) New starting compound: GDP => dGDP. dGDP + Thioredoxin disulfide + H2O <=> GDP + Thioredoxin (R02019, EC 1.17.4.1). Catalysed by ribonucleoside-diphosphate reductase alpha chain: TKWG_14455; ribonucleoside-diphosphate reductase beta chain: nrdB.
(4) dGDP <=> dGTP. ATP + dGDP <=> ADP + dGTP (R01857, EC 2.7.4.6). Catalysed by nucleoside-diphosphate kinase: TKWG_13490.
(5) New starting compound: CDP => dCDP. dCDP + Thioredoxin disulfide + H2O <=> Thioredoxin + CDP (R02024, EC 1.17.4.1). Catalysed by ribonucleoside-diphosphate reductase alpha chain: TKWG_14455; ribonucleoside-diphosphate reductase beta chain: nrdB.
(6) dCDP <=> dCTP. ATP + dCDP <=> ADP + dCTP (R02326, EC 2.7.4.6). Catalysed by nucleoside-diphosphate kinase: TKWG_13490.
(7) New starting compound: UDP <=> dUDP. dUDP + Thioredoxin disulfide + H2O <=> Thioredoxin + UDP (R02018, EC 1.17.4.1). Catalysed by ribonucleoside-diphosphate reductase alpha chain: TKWG_14455; ribonucleoside-diphosphate reductase beta chain: nrdB.
(8) dUDP <=> dUTP. ATP + dUDP <=> ADP + dUTP (R02331, EC 2.7.4.6). Catalysed by nucleoside-diphosphate kinase: TKWG_13490.

## Pyrimidine ribonucleotide biosynthesis, UMP => UDP/UTP,CDP/CTP (module M00052, complete in this genome)
(1) UMP <=> UDP. ATP + UMP <=> ADP + UDP (R00158, EC 2.7.4.22). Catalysed by uridylate kinase: pyrH (TKWG_11595).
(2) UDP <=> UTP. ATP + UDP <=> ADP + UTP (R00156, EC 2.7.4.6). Catalysed by nucleoside-diphosphate kinase: TKWG_13490.
(3) UTP => CTP. ATP + UTP + Ammonia <=> ADP + Orthophosphate + CTP (R00571, EC 6.3.4.2). Catalysed by CTP synthase: pyrG (TKWG_15905). Alternatively: ATP + UTP + L-Glutamine + H2O <=> ADP + Orthophosphate + CTP + L-Glutamate (R00573, EC 6.3.4.2). Catalysed by CTP synthase: pyrG.
(4) CTP <=> CDP. ATP + CDP <=> ADP + CTP (R00570, EC 2.7.4.6). Catalysed by nucleoside-diphosphate kinase: TKWG_13490.

## Pyrimidine deoxyribonucleotide biosynthesis, UDP => dTTP (module M00938, partly present)
(1) UDP <=> dUDP. Reaction R02018 (TKWG_14455, nrdB), as in step 7 of module M00053.
(2) dUDP <=> dUTP. Reaction R02331 (TKWG_13490), as in step 8 of module M00053.
(3) dUTP => dUMP. dUTP + H2O <=> dUMP + Diphosphate (R02100, EC 3.6.1.23). Catalysed by dUTP diphosphatase: dut (TKWG_14935).
(4) dUMP => dTMP. Reaction R02101 or R06613. No gene is listed for this step.
(5) dTMP => dTDP. ATP + dTMP <=> ADP + dTDP (R02094, EC 2.7.4.9). Catalysed by dTMP kinase: tmk (TKWG_11745).
(6) dTDP <=> dTTP. ATP + dTDP <=> ADP + dTTP (R02093, EC 2.7.4.6). Catalysed by nucleoside-diphosphate kinase: TKWG_13490.

## Adenine ribonucleotide degradation, AMP => Urate (module M00958, partly present)
(1) AMP => IMP. Reaction R00181. No gene is listed for this step.
(2) IMP => Inosine. IMP + H2O <=> Inosine + Orthophosphate (R01126, EC 3.1.3.5). Catalysed by 5'/3'-nucleotidase: surE (TKWG_12245).
(3) From the substrate of step 1: AMP => Adenosine. AMP + H2O <=> Adenosine + Orthophosphate (R00183, EC 3.1.3.5). Catalysed by 5'/3'-nucleotidase: surE.
(4) Adenosine => Inosine. Adenosine + H2O <=> Inosine + Ammonia (R01560, EC 3.5.4.4). Catalysed by purine-nucleoside/S-methyl-5'-thioadenosine phosphorylase / adenosine deaminase: TKWG_16425.
(5) Inosine <=> Hypoxanthine. Inosine + Orthophosphate <=> Hypoxanthine + alpha-D-Ribose 1-phosphate (R01863, EC 2.4.2.1). Catalysed by purine-nucleoside/S-methyl-5'-thioadenosine phosphorylase / adenosine deaminase: TKWG_16425.
(6) Hypoxanthine => Xanthine. Hypoxanthine + NAD+ + H2O <=> Xanthine + NADH + H+ (R01768, EC 1.17.1.4). Catalysed by xanthine dehydrogenase YagS FAD-binding subunit: TKWG_08795; xanthine dehydrogenase YagT iron-sulfur-binding subunit: TKWG_08800.
(7) Xanthine => Urate. Xanthine + NAD+ + H2O <=> Urate + NADH + H+ (R02103, EC 1.17.1.4). Catalysed by xanthine dehydrogenase YagS FAD-binding subunit: TKWG_08795; xanthine dehydrogenase YagT iron-sulfur-binding subunit: TKWG_08800.

## Guanine ribonucleotide biosynthesis, IMP => GDP,GTP (module M00050, partly present)
(1) IMP => Xanthosine 5'-phosphate. Reaction R01130. No gene is listed for this step.
(2) Xanthosine 5'-phosphate => GMP. ATP + Xanthosine 5'-phosphate + Ammonia <=> AMP + Diphosphate + GMP (R01230, EC 6.3.5.2). Catalysed by GMP synthase (glutamine-hydrolysing): guaA (TKWG_12350). Alternatively: ATP + Xanthosine 5'-phosphate + L-Glutamine + H2O <=> AMP + Diphosphate + GMP + L-Glutamate (R01231, EC 6.3.5.2). Catalysed by GMP synthase (glutamine-hydrolysing): guaA.
(3) GMP <=> GDP. ATP + GMP <=> ADP + GDP (R00332, EC 2.7.4.8). Catalysed by guanylate kinase: gmk (TKWG_11295).
(4) GDP <=> GTP. ATP + GDP <=> ADP + GTP (R00330, EC 2.7.4.6). Catalysed by nucleoside-diphosphate kinase: TKWG_13490.

## Adenine ribonucleotide biosynthesis, IMP => ADP,ATP (module M00049, partly present)
(1) IMP => N6-(1,2-Dicarboxyethyl)-AMP. Reaction R01135. No gene is listed for this step.
(2) N6-(1,2-Dicarboxyethyl)-AMP => AMP. N6-(1,2-Dicarboxyethyl)-AMP <=> Fumarate + AMP (R01083, EC 4.3.2.2). Catalysed by adenylosuccinate lyase: TKWG_10360.
(3) AMP <=> ADP. ATP + AMP <=> 2 ADP (R00127, EC 2.7.4.3). Catalysed by adenylate kinase: adk (TKWG_15050).
(4) ADP <=> ATP. ATP + NDP <=> ADP + Nucleoside triphosphate (R00331, EC 2.7.4.6). Catalysed by nucleoside-diphosphate kinase: TKWG_13490.

## Guanine ribonucleotide degradation, GMP => Urate (module M00959, partly present)
(1) GMP => Guanosine. GMP + H2O <=> Guanosine + Orthophosphate (R01227, EC 3.1.3.5). Catalysed by 5'/3'-nucleotidase: surE.
(2) Guanosine <=> Guanine. Guanosine + Orthophosphate <=> Guanine + alpha-D-Ribose 1-phosphate (R02147, EC 2.4.2.1). Catalysed by purine-nucleoside/S-methyl-5'-thioadenosine phosphorylase / adenosine deaminase: TKWG_16425.
(3) Guanine => Xanthine. Guanine + H2O <=> Xanthine + Ammonia (R01676, EC 3.5.4.3). Catalysed by guanine deaminase: TKWG_00560.
(4) Xanthine => Urate. Reaction R02103 (TKWG_08795, TKWG_08800), as in step 7 of module M00958.

## Further reactions
- AMP => Adenine. AMP + H2O <=> Adenine + D-Ribose 5-phosphate (R00182, EC 3.2.2.4). Catalysed by AMP nucleosidase: TKWG_17150.
- Adenine <=> AMP. AMP + Diphosphate <=> Adenine + 5-Phospho-alpha-D-ribose 1-diphosphate (R00190, EC 2.4.2.7). Catalysed by adenine phosphoribosyltransferase: TKWG_03615.
- Adenine => Hypoxanthine. Adenine + H2O <=> Hypoxanthine + Ammonia (R01244, EC 3.5.4.2). Catalysed by adenine deaminase: TKWG_19165.
- dGTP => Deoxyguanosine. dGTP + H2O <=> Deoxyguanosine + Triphosphate (R01856, EC 3.1.5.1). Catalysed by dGTPase: TKWG_23895.
- dGMP => Deoxyguanosine. dGMP + H2O <=> Deoxyguanosine + Orthophosphate (R01968, EC 3.1.3.5). Catalysed by 5'/3'-nucleotidase: surE.
- dGMP <=> dGDP. ATP + dGMP <=> ADP + dGDP (R02090, EC 2.7.4.8). Catalysed by guanylate kinase: gmk.
- Uracil => UMP. UMP + Diphosphate <=> Uracil + 5-Phospho-alpha-D-ribose 1-diphosphate (R00966, EC 2.4.2.9). Catalysed by uracil phosphoribosyltransferase: upp (TKWG_07135); pyrimidine operon attenuation protein / uracil phosphoribosyltransferase: TKWG_06200.
- UMP => Uridine. UMP + H2O <=> Uridine + Orthophosphate (R00963, EC 3.1.3.5). Catalysed by 5'/3'-nucleotidase: surE.
- CMP => Cytidine. CMP + H2O <=> Cytidine + Orthophosphate (R00511, EC 3.1.3.5). Catalysed by 5'/3'-nucleotidase: surE.
- CMP <=> CDP. ATP + CMP <=> ADP + CDP (R00512, EC 2.7.4.25). Catalysed by CMP/dCMP kinase: cmk (TKWG_10590).
- dUMP => dUDP. ATP + dUMP <=> ADP + dUDP (R02098, EC 2.7.4.9). Catalysed by dTMP kinase: tmk.
- dUMP => Deoxyuridine. dUMP + H2O <=> Deoxyuridine + Orthophosphate (R02102, EC 3.1.3.5). Catalysed by 5'/3'-nucleotidase: surE.
- dCMP => Deoxycytidine. dCMP + H2O <=> Deoxycytidine + Orthophosphate (R01664, EC 3.1.3.5). Catalysed by 5'/3'-nucleotidase: surE.
- dCMP <=> dCDP. ATP + dCMP <=> ADP + dCDP (R01665, EC 2.7.4.25). Catalysed by CMP/dCMP kinase: cmk.
- dCTP => dUTP. dCTP + H2O <=> dUTP + Ammonia (R02325, EC 3.5.4.13). Catalysed by dCTP deaminase: dcd (TKWG_20590).
- dTMP => Thymidine. dTMP + H2O <=> Thymidine + Orthophosphate (R01569, EC 3.1.3.5). Catalysed by 5'/3'-nucleotidase: surE.
- dTTP => dTMP. dTTP + H2O <=> dTMP + Diphosphate (R11323, EC 3.6.1.-). Catalysed by nucleoside triphosphate pyrophosphatase: TKWG_10215.
- Adenosine <=> AMP. ATP + Adenosine <=> ADP + AMP (R00185, EC 2.7.1.20). Catalysed by adenosine kinase: TKWG_06320.
- Adenosine <=> Adenine. Adenosine + Orthophosphate <=> Adenine + alpha-D-Ribose 1-phosphate (R01561, EC 2.4.2.1). Catalysed by purine-nucleoside/S-methyl-5'-thioadenosine phosphorylase / adenosine deaminase: TKWG_16425.
- Xanthosine 5'-phosphate => Xanthosine. Xanthosine 5'-phosphate + H2O <=> Xanthosine + Orthophosphate (R02719, EC 3.1.3.5). Catalysed by 5'/3'-nucleotidase: surE.
- UTP => UMP. UTP + H2O <=> UMP + Diphosphate (R00662, EC 3.6.1.-). Catalysed by nucleoside triphosphate pyrophosphatase: TKWG_10215.
- CTP => CMP. CTP + H2O <=> CMP + Diphosphate (R00515, EC 3.6.1.-). Catalysed by nucleoside triphosphate pyrophosphatase: TKWG_10215.
- XTP => Xanthosine 5'-phosphate. XTP + H2O <=> Xanthosine 5'-phosphate + Diphosphate (R02720, EC 3.6.1.66). Catalysed by XTP/dITP diphosphohydrolase: TKWG_11320.
- dIDP <=> dITP. ATP + dIDP <=> ADP + dITP (R03530, EC 2.7.4.6). Catalysed by nucleoside-diphosphate kinase: TKWG_13490.
- dITP => 2'-Deoxyinosine 5'-phosphate. dITP + H2O <=> 2'-Deoxyinosine 5'-phosphate + Diphosphate (R03531, EC 3.6.1.66). Catalysed by XTP/dITP diphosphohydrolase: TKWG_11320.
- 2'-Deoxyinosine 5'-phosphate => Deoxyinosine. 2'-Deoxyinosine 5'-phosphate + H2O <=> Deoxyinosine + Orthophosphate (R12958, EC 3.1.3.5). Catalysed by 5'/3'-nucleotidase: surE.
- IDP <=> ITP. ATP + IDP <=> ADP + ITP (R00722, EC 2.7.4.6). Catalysed by nucleoside-diphosphate kinase: TKWG_13490.
- dAMP <=> dADP. ATP + dAMP <=> ADP + dADP (R01547, EC 2.7.4.3). Catalysed by adenylate kinase: adk.
- dAMP => Deoxyadenosine. dAMP + H2O <=> Deoxyadenosine + Orthophosphate (R02088, EC 3.1.3.5). Catalysed by 5'/3'-nucleotidase: surE.

## Modules complete in this genome
- Pyrimidine ribonucleotide biosynthesis, UMP => UDP/UTP,CDP/CTP (M00052)
- Deoxyribonucleotide biosynthesis, ADP/GDP/CDP/UDP => dATP/dGTP/dCTP/dUTP (M00053)
